GCA_000024265.1 (dienerlab/2026_strain_course): urea cycle
Organism: an organism or community that the file does not name
5 reactions and 10 genes.

1. Carbon-dioxide:ammonia ligase (ADP-forming,carbamate-phosphorylating) (rxn00113_c0), EC 6.3.4.16
   H2O + CO2 + NH3 + 2 ATP => Phosphate + 3 H+ + 2 ADP + Carbamoylphosphate  (cytosol)
   Genes: CP001726_1_1666

2. Carbamoyl-phosphate:L-ornithine carbamoyltransferase (rxn01019_c0), EC 2.1.3.3
   Carbamoylphosphate + Ornithine => Phosphate + H+ + Citrulline  (cytosol)
   Genes: CP001726_1_1944 or CP001726_1_2187 or CP001726_1_2705 or CP001726_1_417 or CP001726_1_670 or CP001726_1_676

3. L-Citrulline:L-aspartate ligase (AMP-forming) (rxn01434_c0), EC 6.3.4.5
   ATP + L-Aspartate + Citrulline => PPi + 2 H+ + AMP + L-Argininosuccinate  (cytosol)
   Genes: CP001726_1_2335

4. 2-(Nomega-L-arginino)succinate arginine-lyase (fumarate-forming) (rxn00802_c0), EC 4.3.2.1
   L-Argininosuccinate <=> Fumarate + L-Arginine  (cytosol)
   Genes: CP001726_1_2334

5. rxn07456 (rxn07456_c0), EC 6.3.5.5
   NH3 + 2 ATP + H2CO3 => Phosphate + 2 H+ + 2 ADP + Carbamoylphosphate  (cytosol)
   Genes: CP001726_1_1666 and CP001726_1_1667

Genes: CP001726_1_1666, CP001726_1_2334, CP001726_1_1944, CP001726_1_2187, CP001726_1_2705, CP001726_1_417, CP001726_1_670, CP001726_1_676, CP001726_1_2335, CP001726_1_1667